One subsystem of Comamonas testosteroni S28 (Dengtongchu/Genome-metabolic-model), a genome-scale metabolic model of Comamonas testosteroni: 16 reactions and 21 genes.
The model file names no subsystems; reactions are grouped by the subsystem or pathway that their identifiers have in BiGG, VMH, KEGG or MetaCyc, so a group may be only a fragment of its pathway.

1. Alcohol dehydrogenase (butanol) NADP depnedent, EC 1.1.1.-, 1.1.1.1, 1.1.1.188, 1.1.1.2, 1.1.1.21
   Butanol + NADP+ => Butanal + H+ + NADPH  (cytosol)

2. Butanol synthase, EC 1.1.1.-
   Butanal + H+ + NADH <=> 1-Butanol + NAD+  (cytosol)
   Genes: NODE_11_length_170178_cov_43_483611_10 or NODE_16_length_63620_cov_66_622393_25 or NODE_1_length_785287_cov_50_781801_588 or NODE_1_length_785287_cov_50_781801_619 or NODE_2_length_718763_cov_73_423519_173 or NODE_3_length_556837_cov_78_686159_442

3. Butanol synthase (NADPH), EC 1.1.1.-, 1.1.1.1, 1.1.1.188, 1.1.1.2, 1.1.1.21
   Butanal + H+ + NADPH => 1-Butanol + NADP+  (cytosol)

4. 3-HYDROXYBUTYRATE-DEHYDROGENASE-RXN, EC 1.1.1.30
   (R)-3-Hydroxybutanoate + NAD+ <=> Acetoacetate + H+ + NADH  (cytosol)
   Genes: NODE_1_length_785287_cov_50_781801_425 or NODE_5_length_373865_cov_75_015959_218

5. 3-Hydroxybutanoyl-CoA:NADP+ oxidoreductase, EC 1.1.1.157, 1.1.1.35
   Acetoacetyl-CoA + H+ + NADPH <=> (S)-3-Hydroxybutanoyl-CoA + NADP+  (cytosol)
   Genes: NODE_6_length_353287_cov_68_520037_45

6. HCO3 equilibration reaction, EC 4.2.1.1
   CO2 + H2O <=> H+ + Bicarbonate  (cytosol)
   Genes: NODE_18_length_46818_cov_69_839979_41 or NODE_4_length_520246_cov_54_183304_327 (can also be spontaneous)

7. HMGL_2
   Hydroxymethylglutaryl CoA => Acetoacetate + Acetyl-CoA  (cytosol)
   Genes: NODE_17_length_54169_cov_67_935602_1 or NODE_1_length_785287_cov_50_781801_616 or NODE_2_length_718763_cov_73_423519_249 or NODE_2_length_718763_cov_73_423519_367 or NODE_2_length_718763_cov_73_423519_516 or NODE_7_length_346203_cov_62_913408_185

8. AAAN
   Acetaldehyde + Acetyl-CoA + H+ + NADH <=> S-acetoin + CoA + NAD+  (cytosol)

9. T2ECR
   Crotonoyl-CoA + H+ + NADPH => Butanoyl-CoA + NADP+  (cytosol)
   Genes: NODE_3_length_556837_cov_78_686159_102 or NODE_3_length_556837_cov_78_686159_45

10. BNOCA
   Butanoyl-CoA + H+ + NADPH => Butanal + CoA + NADP+  (cytosol)
   Genes: NODE_16_length_63620_cov_66_622393_25

11. Butyryl-coA reductase (NADH), EC 1.2.1.10, 1.2.1.57, 1.2.1.87
   Butanoyl-CoA + H+ + NADH => Butanal + CoA + NAD+  (cytosol)
   Genes: NODE_16_length_63620_cov_66_622393_25

12. VACOAI_2
   4 H+ + Vinylacetyl-CoA <=> Crotonyl-CoA  (cytosol)

13. Acetoin dehydrogenase, EC 1.1.1.303
   R Acetoin + NAD+ => Diacetyl + H+ + NADH  (cytosol)
   Genes: NODE_1_length_785287_cov_50_781801_609

14. ACTD_1
   Diacetyl + NADH + H+ => R Acetoin + NAD+  (cytosol)
   Genes: NODE_18_length_46818_cov_69_839979_12

15. Acetoin dehydrogenase
   R Acetoin + NADP+ => Diacetyl + H+ + NADPH  (cytosol)
   Genes: NODE_1_length_785287_cov_50_781801_609

16. SAOR
   Diacetyl + NADH + H+ => S-acetoin + NAD+  (cytosol)
   Genes: NODE_18_length_46818_cov_69_839979_12

Genes: NODE_1_length_785287_cov_50_781801_609, NODE_18_length_46818_cov_69_839979_12, NODE_1_length_785287_cov_50_781801_425, NODE_5_length_373865_cov_75_015959_218, NODE_16_length_63620_cov_66_622393_25, NODE_11_length_170178_cov_43_483611_10, NODE_1_length_785287_cov_50_781801_588, NODE_1_length_785287_cov_50_781801_619, NODE_2_length_718763_cov_73_423519_173, NODE_3_length_556837_cov_78_686159_442, NODE_6_length_353287_cov_68_520037_45, NODE_18_length_46818_cov_69_839979_41, NODE_4_length_520246_cov_54_183304_327, NODE_17_length_54169_cov_67_935602_1, NODE_1_length_785287_cov_50_781801_616, NODE_2_length_718763_cov_73_423519_249, NODE_2_length_718763_cov_73_423519_367, NODE_2_length_718763_cov_73_423519_516, NODE_7_length_346203_cov_62_913408_185, NODE_3_length_556837_cov_78_686159_102, NODE_3_length_556837_cov_78_686159_45

Subsystem: Butanoate metabolism